C_difficile (behzadk/ParaGEM): Murein Recycling
Organism: an organism or community that the file does not name
8 reactions and 8 genes.
The model file names no subsystems; reactions are grouped by the subsystem or pathway that their identifiers have in BiGG, VMH, KEGG or MetaCyc, so a group may be only a fragment of its pathway.

1. L-alanyl-gamma-L-glutamate peptidase (LALGP), EC 3.4.13.18
   L-alanine-L-glutamate + H2O -> L-Alanine + L-Glutamate  (cytosol)
   Genes: CAJ67541_1

2. Murein L,D-endopeptidase (murein3px3p) (periplasm) (MLDEP1pp)
   H2O + Two disacharide linked murein units, tripeptide crosslinked tripeptide (A2pm->A2pm) (middle of chain) -> Two linked disacharide tripeptide murein units (uncrosslinked, middle of chain)  (periplasm)
   Genes: CAJ68178_1 or CAJ69546_2 or CAJ70560_1

3. Murein lytic transglycosylase (murein3p3p) (periplasm) (MLTGY3pp)
   Two linked disacharide tripeptide murein units (uncrosslinked, middle of chain) -> 2 N-Acetyl-D-glucosamine(anhydrous)N-Acetylmuramyl-tripeptide  (periplasm)
   Genes: CAJ67047_1 or CAJ67982_1

4. N-Acetyl-D-glucosamine(anhydrous)N-Acetylmuramyl-tripeptide amidase (periplasm) (AGM3PApp)
   N-Acetyl-D-glucosamine(anhydrous)N-Acetylmuramyl-tripeptide + H2O -> L-alanine-D-glutamate-meso-2,6-diaminoheptanedioate + N-Acetyl-D-glucosamine(anhydrous)N-Acetylmuramic acid  (periplasm)
   Genes: CAJ69273_1

5. GlcNAc-anhMurNAc transport in via proton symport (periplasm) (AGMt2pp)
   N-Acetyl-D-glucosamine(anhydrous)N-Acetylmuramic acid [periplasm] + H+ [periplasm] -> N-Acetyl-D-glucosamine(anhydrous)N-Acetylmuramic acid [cytosol] + H+ [cytosol]

6. N-Acetyl-D-glucosamine(anhydrous)N-Acetylmuramyl beta -1,4-N-acetylglucosaminidase (AGMH)
   N-Acetyl-D-glucosamine(anhydrous)N-Acetylmuramic acid + H2O -> N-Acetyl-D-glucosamine + 1,6-anhydrous-N-Acetylmuramate  (cytosol)

7. N-acetylglucosamine kinase (ACGAMK), EC 2.7.1.59
   N-Acetyl-D-glucosamine + ATP -> N-Acetyl-D-glucosamine 6-phosphate + ADP + H+  (cytosol)

8. 1,6-anhydrous-N-Acetylmuramate kinase (ANHMK)
   1,6-anhydrous-N-Acetylmuramate + ATP + H2O -> N-acetylmuramate 6-phosphate + ADP + H+  (cytosol)
   Genes: CAJ69944_2

Genes: CAJ69273_1, CAJ69944_2, CAJ67541_1, CAJ68178_1, CAJ69546_2, CAJ70560_1, CAJ67047_1, CAJ67982_1